# Microbial metabolism in diverse environments - Cornus florida (flowering dogwood)
KEGG pathway cflo01120
Organism: Cornus florida (flowering dogwood) (Eukaryotes > Plants > Eudicots > Dogwood family)
Genes are placed on KEGG's reference pathway by orthology. The organism may not use every step.
Only part of this genome's gene assignments is listed here.
Class: Pathway map

[Pentose phosphate pathway, oxidative phase, glucose-6P => ribulose-5P (module M00006, partly present)]
1. beta-D-Glucose 6-phosphate <=> D-Glucono-1,5-lactone 6-phosphate. beta-D-Glucose 6-phosphate + NADP+ <=> D-Glucono-1,5-lactone 6-phosphate + NADPH + H+ (R02736, EC 1.1.1.363, 1.1.1.49). Catalysed by glucose-6-phosphate 1-dehydrogenase: 132303402, 132307481. Alternatively: beta-D-Glucose 6-phosphate + NAD+ <=> D-Glucono-1,5-lactone 6-phosphate + NADH + H+ (R10907, EC 1.1.1.363). Catalysed by glucose-6-phosphate 1-dehydrogenase: 132303402, 132307481.
2. D-Glucono-1,5-lactone 6-phosphate <=> 6-Phospho-D-gluconate. D-Glucono-1,5-lactone 6-phosphate + H2O <=> 6-Phospho-D-gluconate (R02035, EC 3.1.1.31). Catalysed by 6-phosphogluconolactonase: 132294773.
3. 6-Phospho-D-gluconate <=> D-Ribulose 5-phosphate. Reaction R01528 or R10221.

[Further reactions]
* Acetyl-CoA <=> Malonyl-CoA. ATP + Acetyl-CoA + HCO3- <=> ADP + Orthophosphate + Malonyl-CoA (R00742, EC 6.4.1.2). Catalysed by acetyl-CoA carboxylase, biotin carboxylase subunit: 132303253; acetyl-CoA carboxylase carboxyl transferase subunit beta: 132296644, 132296645; acetyl-CoA carboxylase / biotin carboxylase 1: 132273495.
* 3-Hydroxypropionyl-CoA <=> Propenoyl-CoA. 3-Hydroxypropionyl-CoA <=> Propenoyl-CoA + H2O (R03045, EC 4.2.1.17). Catalysed by enoyl-CoA hydratase: 132291130.
* Fumarate <=> (S)-Malate. (S)-Malate <=> Fumarate + H2O (R01082, EC 4.2.1.2). Catalysed by fumarate hydratase, class II: 132268804.
* Crotonoyl-CoA <=> (S)-3-Hydroxybutanoyl-CoA. (S)-3-Hydroxybutanoyl-CoA <=> Crotonoyl-CoA + H2O (R03026, EC 4.2.1.17). Catalysed by enoyl-CoA hydratase: 132291130.
* Acetoacetyl-CoA <=> Acetyl-CoA. 2 Acetyl-CoA <=> CoA + Acetoacetyl-CoA (R00238, EC 2.3.1.9). Catalysed by acetyl-CoA C-acetyltransferase: 132307497.
* Pyruvate <=> Phosphoenolpyruvate. ATP + Pyruvate + Orthophosphate <=> AMP + Phosphoenolpyruvate + Diphosphate (R00206, EC 2.7.9.1). Catalysed by pyruvate, orthophosphate dikinase: 132295105.
* Oxaloacetate <=> (S)-Malate. (S)-Malate + NAD+ <=> Oxaloacetate + NADH + H+ (R00342, EC 1.1.1.37). Catalysed by malate dehydrogenase: 132283342.
* 2-Oxoglutarate <=> L-Glutamate. L-Glutamate + NADP+ + H2O <=> 2-Oxoglutarate + Ammonia + NADPH + H+ (R00248, EC 1.4.1.4). Catalysed by glutamate dehydrogenase (NADP+): 132267191.
* D-Glyceraldehyde 3-phosphate + Glycerone phosphate <=> D-Fructose 1,6-bisphosphate. D-Fructose 1,6-bisphosphate <=> Glycerone phosphate + D-Glyceraldehyde 3-phosphate (R01068, EC 4.1.2.13). Catalysed by fructose-bisphosphate aldolase, class I: 132302569.
* D-Erythrose 4-phosphate + Glycerone phosphate <=> Sedoheptulose 1,7-bisphosphate. Sedoheptulose 1,7-bisphosphate <=> Glycerone phosphate + D-Erythrose 4-phosphate (R01829, EC 4.1.2.13). Catalysed by fructose-bisphosphate aldolase, class I: 132302569.
* L-Serine <=> Hydroxypyruvate. L-Serine + Glyoxylate <=> Hydroxypyruvate + Glycine (R00588, EC 2.6.1.45). Catalysed by alanine-glyoxylate transaminase / serine-glyoxylate transaminase / serine-pyruvate transaminase: 132311477.
* Hydroxypyruvate <=> D-Glycerate. D-Glycerate + NAD+ <=> Hydroxypyruvate + NADH + H+ (R01388, EC 1.1.1.29). Catalysed by glycerate dehydrogenase: 132293840.
* 5-Carboxy-2-pentenoyl-CoA <=> (3S)-3-Hydroxyadipyl-CoA. 5-Carboxy-2-pentenoyl-CoA + H2O <=> (3S)-3-Hydroxyadipyl-CoA (R06942, EC 4.2.1.17). Catalysed by enoyl-CoA hydratase: 132291130.
* Oxaloacetate <=> L-Aspartate. L-Aspartate + 2-Oxoglutarate <=> Oxaloacetate + L-Glutamate (R00355, EC 2.6.1.1). Catalysed by aspartate aminotransferase, mitochondrial: 132308969.
* Acetate <=> Acetyl-CoA. ATP + Acetate + CoA <=> AMP + Diphosphate + Acetyl-CoA (R00235, EC 6.2.1.1). Catalysed by acetyl-CoA synthetase: 132286918; acetate/butyrate---CoA ligase: 132299903.
* Formate + Tetrahydrofolate <=> 10-Formyltetrahydrofolate. Tetrahydrofolate + Formate + ATP <=> ADP + Orthophosphate + 10-Formyltetrahydrofolate (R00943, EC 6.3.4.3). Catalysed by formate--tetrahydrofolate ligase: 132311277.
* (2R)-3-Sulfolactate <=> 3-Sulfopyruvate. (2R)-3-Sulfolactate + NAD+ <=> 3-Sulfopyruvate + NADH + H+ (R07136, EC 1.1.1.37). Catalysed by malate dehydrogenase: 132283342.
* L-Aspartate <=> 4-Phospho-L-aspartate. ATP + L-Aspartate <=> ADP + 4-Phospho-L-aspartate (R00480, EC 2.7.2.4). Catalysed by aspartate kinase: 132283078; bifunctional aspartokinase / homoserine dehydrogenase 1: 132282356.
* 4-Phospho-L-aspartate <=> L-Aspartate 4-semialdehyde. L-Aspartate 4-semialdehyde + Orthophosphate + NADP+ <=> 4-Phospho-L-aspartate + NADPH + H+ (R02291, EC 1.2.1.11). Catalysed by aspartate-semialdehyde dehydrogenase: 132302464.
* 3-Oxopropanoate <=> Acetyl-CoA. 3-Oxopropanoate + CoA + NAD+ <=> Acetyl-CoA + CO2 + NADH + H+ (R00705, EC 1.2.1.18, 1.2.1.27). Catalysed by malonate-semialdehyde dehydrogenase (acetylating) / methylmalonate-semialdehyde dehydrogenase: 132294216.
* 3-Oxopropanoate <=> Acetyl-CoA. 3-Oxopropanoate + CoA + NADP+ <=> Acetyl-CoA + CO2 + NADPH + H+ (R00706, EC 1.2.1.18). Catalysed by malonate-semialdehyde dehydrogenase (acetylating) / methylmalonate-semialdehyde dehydrogenase: 132294216.
* Adenylyl sulfate <=> 3'-Phosphoadenylyl sulfate. ATP + Adenylyl sulfate <=> ADP + 3'-Phosphoadenylyl sulfate (R00509, EC 2.7.1.25). Catalysed by adenylylsulfate kinase: 132293740.
* Glycolate <=> Glyoxylate. Glycolate + Oxygen <=> Glyoxylate + Hydrogen peroxide (R00475, EC 1.1.3.15). Catalysed by (S)-2-hydroxy-acid oxidase: 132311655, 132311667.
* Glycolate <=> Glyoxylate. Glycolate + NAD+ <=> Glyoxylate + NADH + H+ (R00717, EC 1.1.1.29). Catalysed by glycerate dehydrogenase: 132293840.
* Succinate <=> Succinyl-CoA. ITP + Succinate + CoA <=> IDP + Orthophosphate + Succinyl-CoA (R00727, EC 6.2.1.4). Catalysed by succinyl-CoA synthetase alpha subunit: 132276108, 132303288; succinyl-CoA synthetase beta subunit: 132306775.
* Fumarate + Acetoacetate <=> 4-Fumarylacetoacetate. Acetoacetate + Fumarate <=> 4-Fumarylacetoacetate + H2O (R01364, EC 3.7.1.2). Catalysed by fumarylacetoacetase: 132308995.
* Pyruvate <=> Phosphoenolpyruvate. ATP + Pyruvate <=> ADP + Phosphoenolpyruvate (R00200, EC 2.7.1.40). Catalysed by pyruvate kinase: 132285548.
* L-Glutamate <=> L-Glutamine. 2 L-Glutamate + 2 Oxidized ferredoxin <=> L-Glutamine + 2-Oxoglutarate + 2 Reduced ferredoxin + 2 H+ (R00021, EC 1.4.7.1). Catalysed by glutamate synthase (ferredoxin): 132313532.
* L-Glutamate <=> L-Glutamine. 2 L-Glutamate + NAD+ <=> L-Glutamine + 2-Oxoglutarate + NADH + H+ (R00093, EC 1.4.1.14). Catalysed by glutamate synthase (NADH): 132271627.
* 2-Oxoglutarate <=> Succinyl-CoA. 2-Oxoglutarate + CoA + NAD+ <=> Succinyl-CoA + CO2 + NADH + H+ (R08549, EC 1.2.1.105). Catalysed by 2-oxoglutarate dehydrogenase E2 component (dihydrolipoamide succinyltransferase): 132267226, 132308386.
* 4-Aminobutanoate <=> Succinate semialdehyde. 4-Aminobutanoate + Pyruvate <=> Succinate semialdehyde + L-Alanine (R10178, EC 2.6.1.96). Catalysed by 4-aminobutyrate---pyruvate transaminase: 132308760.
* 5-Aminolevulinate <=> Porphobilinogen. 2 5-Aminolevulinate <=> Porphobilinogen + 2 H2O (R00036, EC 4.2.1.24). Catalysed by porphobilinogen synthase: 132273709.
* Uroporphyrinogen III <=> Precorrin 2. 2 S-Adenosyl-L-methionine + Uroporphyrinogen III <=> 2 S-Adenosyl-L-homocysteine + Precorrin 2 (R03194, EC 2.1.1.107). Catalysed by uroporphyrin-III C-methyltransferase: 132295021.
* Isocitrate <=> Glyoxylate. Isocitrate <=> Succinate + Glyoxylate (R00479, EC 4.1.3.1). Catalysed by isocitrate/methylisocitrate lyase: 132310310.
* 3-Phospho-D-glycerate <=> 3-Phosphonooxypyruvate. 3-Phospho-D-glycerate + NAD+ <=> 3-Phosphonooxypyruvate + NADH + H+ (R01513, EC 1.1.1.95). Catalysed by D-3-phosphoglycerate dehydrogenase / 2-oxoglutarate reductase: 132300030.
* L-Pipecolate <=> (S)-2,3,4,5-Tetrahydropyridine-2-carboxylate. L-Pipecolate + Oxygen <=> (S)-2,3,4,5-Tetrahydropyridine-2-carboxylate + Hydrogen peroxide (R02204, EC 1.5.3.7). Catalysed by sarcosine oxidase / L-pipecolate oxidase: 132285335.
* Hydrogen sulfide + O-Acetyl-L-serine <=> Acetate + L-Cysteine. O-Acetyl-L-serine + Hydrogen sulfide <=> L-Cysteine + Acetate (R00897, EC 2.5.1.47). Catalysed by L-3-cyanoalanine synthase/ cysteine synthase: 132298987.
* 2-Phospho-D-glycerate <=> 3-Phospho-D-glycerate (R01518, EC 5.4.2.11). Catalysed by 2,3-bisphosphoglycerate-dependent phosphoglycerate mutase: 132274202.
* Homogentisate <=> 4-Maleylacetoacetate. Homogentisate + Oxygen <=> 4-Maleylacetoacetate (R02519, EC 1.13.11.5). Catalysed by homogentisate 1,2-dioxygenase: 132307662.
* 3-Fumarylpyruvate <=> Fumarate + Pyruvate. 3-Fumarylpyruvate + H2O <=> Fumarate + Pyruvate (R01085, EC 3.7.1.5). Catalysed by acylpyruvate hydrolase: 132275309.
* S-(Hydroxymethyl)glutathione <=> S-Formylglutathione. S-(Hydroxymethyl)glutathione + NAD+ <=> S-Formylglutathione + NADH + H+ (R06983, EC 1.1.1.284). Catalysed by S-(hydroxymethyl)glutathione dehydrogenase / alcohol dehydrogenase: 132306700.
* S-Formylglutathione <=> Formate. S-Formylglutathione + H2O <=> Formate + Glutathione (R00527, EC 3.1.2.12). Catalysed by S-formylglutathione hydrolase: 132291363.
* Xanthine <=> Urate. Xanthine + NAD+ + H2O <=> Urate + NADH + H+ (R02103, EC 1.17.1.4). Catalysed by xanthine dehydrogenase/oxidase: 132311368.
* Urea <=> HCO3- + Ammonia. Urea + 2 H2O <=> HCO3- + 2 Ammonia (R13420, EC 3.5.1.5). Catalysed by urease: 132304182.
* Acrylic acid <=> Acrylamide. Acrylic acid + Ammonia <=> Acrylamide + H2O (R05551, EC 3.5.1.4). Catalysed by amidase: 132299724.
* 3'-Phosphoadenylyl sulfate <=> Adenylyl sulfate. 3'-Phosphoadenylyl sulfate + H2O <=> Adenylyl sulfate + Orthophosphate (R00508, EC 3.1.3.7). Catalysed by 3'(2'), 5'-bisphosphate nucleotidase / inositol polyphosphate 1-phosphatase: 132300432.
* Sulfite <=> Sulfate. Sulfite + Oxygen + H2O <=> Sulfate + Hydrogen peroxide (R00533, EC 1.8.3.1). Catalysed by sulfite oxidase: 132315651.
* O-Phospho-L-serine <=> L-Serine. O-Phospho-L-serine + H2O <=> L-Serine + Orthophosphate (R00582, EC 3.1.3.3). Catalysed by phosphoserine phosphatase: 132284143.
* Ethanol <=> Acetaldehyde. Ethanol + NAD+ <=> Acetaldehyde + NADH + H+ (R00754, EC 1.1.1.1). Catalysed by S-(hydroxymethyl)glutathione dehydrogenase / alcohol dehydrogenase: 132306700.
* D-Fructose 1-phosphate <=> Glycerone phosphate. D-Fructose 1-phosphate <=> Glycerone phosphate + D-Glyceraldehyde (R02568, EC 4.1.2.13). Catalysed by fructose-bisphosphate aldolase, class I: 132302569.
* alpha-D-Glucose <=> beta-D-Glucose (R01602, EC 5.1.3.3). Catalysed by aldose 1-epimerase: 132282299.
* Pyridoxine <=> Pyridoxal. Pyridoxine + NADP+ <=> Pyridoxal + NADPH + H+ (R01708, EC 1.1.1.65). Catalysed by pyridoxine 4-dehydrogenase: 132271565.
* L-Threonine <=> Glycine. L-Threonine <=> Glycine + Acetaldehyde (R00751, EC 4.1.2.48). Catalysed by threonine aldolase: 132311716.
* L-Homoserine <=> L-Aspartate 4-semialdehyde. L-Homoserine + NAD+ <=> L-Aspartate 4-semialdehyde + NADH + H+ (R01773, EC 1.1.1.3). Catalysed by bifunctional aspartokinase / homoserine dehydrogenase 1: 132282356.
* L-Homoserine <=> L-Aspartate 4-semialdehyde. L-Homoserine + NADP+ <=> L-Aspartate 4-semialdehyde + NADPH + H+ (R01775, EC 1.1.1.3). Catalysed by bifunctional aspartokinase / homoserine dehydrogenase 1: 132282356.
* Pectin <=> Pectate. Pectin + n H2O <=> n Methanol + Pectate (R02362, EC 3.1.1.11). Catalysed by pectinesterase: 132294576.
* LL-2,6-Diaminoheptanedioate <=> meso-2,6-Diaminoheptanedioate (R02735, EC 5.1.1.7). Catalysed by diaminopimelate epimerase: 132293495.
* 3-Hydroxy-3-(4-methylpent-3-en-1-yl)glutaryl-CoA <=> 7-Methyl-3-oxo-6-octenoyl-CoA. 3-Hydroxy-3-(4-methylpent-3-en-1-yl)glutaryl-CoA <=> 7-Methyl-3-oxo-6-octenoyl-CoA + Acetate (R08090, EC 4.1.3.4). Catalysed by hydroxymethylglutaryl-CoA lyase: 132311526.
* (2E)-5-Methylhexa-2,4-dienoyl-CoA <=> 3-Hydroxy-5-methylhex-4-enoyl-CoA. (2E)-5-Methylhexa-2,4-dienoyl-CoA + H2O <=> 3-Hydroxy-5-methylhex-4-enoyl-CoA (R08093, EC 4.2.1.17). Catalysed by enoyl-CoA hydratase: 132291130.
* O-Phospho-L-serine <=> 3-Phosphonooxypyruvate. O-Phospho-L-serine + 2-Oxoglutarate <=> 3-Phosphonooxypyruvate + L-Glutamate (R04173, EC 2.6.1.52). Catalysed by phosphoserine aminotransferase: 132281629.
* 2,3,4,5-Tetrahydrodipicolinate <=> (2S,4S)-4-Hydroxy-2,3,4,5-tetrahydrodipicolinate. 2,3,4,5-Tetrahydrodipicolinate + NAD+ + H2O <=> (2S,4S)-4-Hydroxy-2,3,4,5-tetrahydrodipicolinate + NADH + H+ (R04198, EC 1.17.1.8). Catalysed by 4-hydroxy-tetrahydrodipicolinate reductase: 132278535.
* 2,3,4,5-Tetrahydrodipicolinate <=> (2S,4S)-4-Hydroxy-2,3,4,5-tetrahydrodipicolinate. 2,3,4,5-Tetrahydrodipicolinate + NADP+ + H2O <=> (2S,4S)-4-Hydroxy-2,3,4,5-tetrahydrodipicolinate + NADPH + H+ (R04199, EC 1.17.1.8). Catalysed by 4-hydroxy-tetrahydrodipicolinate reductase: 132278535.
* trans-3-Chloro-2-propene-1-ol <=> trans-3-Chloroallyl aldehyde. trans-3-Chloro-2-propene-1-ol + NAD+ <=> trans-3-Chloroallyl aldehyde + NADH + H+ (R05233, EC 1.1.1.1). Catalysed by S-(hydroxymethyl)glutathione dehydrogenase / alcohol dehydrogenase: 132306700.
* cis-3-Chloro-2-propene-1-ol <=> cis-3-Chloroallyl aldehyde. cis-3-Chloro-2-propene-1-ol + NAD+ <=> cis-3-Chloroallyl aldehyde + NADH + H+ (R05234, EC 1.1.1.1). Catalysed by S-(hydroxymethyl)glutathione dehydrogenase / alcohol dehydrogenase: 132306700.
* 1-Hydroxymethylnaphthalene <=> 1-Naphthaldehyde. 1-Hydroxymethylnaphthalene + NAD+ <=> 1-Naphthaldehyde + NADH + H+ (R06917, EC 1.1.1.1). Catalysed by S-(hydroxymethyl)glutathione dehydrogenase / alcohol dehydrogenase: 132306700.
* (2-Naphthyl)methanol <=> 2-Naphthaldehyde. (2-Naphthyl)methanol + NAD+ <=> 2-Naphthaldehyde + NADH + H+ (R06927, EC 1.1.1.1). Catalysed by S-(hydroxymethyl)glutathione dehydrogenase / alcohol dehydrogenase: 132306700.
* 2-Phenylacetamide <=> Phenylacetic acid. 2-Phenylacetamide + H2O <=> Phenylacetic acid + Ammonia (R02540, EC 3.5.1.4). Catalysed by amidase: 132299724.
* Benzamide <=> Benzoate. Benzamide + H2O <=> Benzoate + Ammonia (R05590, EC 3.5.1.4). Catalysed by amidase: 132299724.
* (R)-Lactate <=> Methylglyoxal. (R)-Lactate <=> Methylglyoxal + H2O (R09796, EC 4.2.1.130). Catalysed by D-lactate dehydratase: 132282468.

[Modules complete in this genome]
* C4-dicarboxylic acid cycle, NAD - malic enzyme type (M00171)
* C4-dicarboxylic acid cycle, NADP - malic enzyme type (M00172)
